Pyruvate metabolism in Clostridium saccharogumia DSM 17460
Subsystem of EMBL GEMs Clostridium saccharogumia DSM 17460, a genome-scale metabolic model of Clostridium saccharogumia DSM 17460. It holds 9 reactions and 12 genes.
The model file names no subsystems; reactions are grouped by the subsystem or pathway that their identifiers have in BiGG, VMH, KEGG or MetaCyc, so a group may be only a fragment of its pathway.

1. Acetaldehyde dehydrogenase (acetylating), EC 1.2.1.10
   Acetaldehyde + CoA + NAD+ ⇌ Acetyl-CoA + H+ + NADH  (cytosol)
   Genes: WP_027088645.1

2. Phosphotransacetylase, EC 2.3.1.8
   Acetyl-CoA + Phosphate ⇌ Acetyl phosphate + CoA  (cytosol)

3. Acetate kinase, EC 2.7.2.15
   Acetate + ATP ⇌ Acetyl phosphate + ADP  (cytosol)
   Genes: WP_027089012.1 or WP_027089584.1

4. Aldose reductase (acetol)
   Acetol + H+ + NADPH → (S)-Propane-1,2-diol + NADP+  (cytosol)

5. D-Lactaldehyde NAD+ oxidoreductase (glutathione-formylating)
   Reduced glutathione + D-Lactaldehyde + NAD+ ⇌ H+ + (R)-S-Lactoylglutathione + NADH  (cytosol)

6. D-lactate dehydrogenase, EC 1.1.1.28
   D-Lactate + NAD+ ⇌ H+ + NADH + Pyruvate  (cytosol)
   Genes: WP_027090435.1

7. Pyruvate formate lyase, EC 2.3.1.54
   CoA + Pyruvate → Acetyl-CoA + Formate  (cytosol)
   Genes: WP_027089167.1 or (WP_027089115.1 and WP_034864118.1) or (WP_027089166.1 and WP_027089167.1) or (WP_027090105.1 and WP_027090106.1)

8. Sodium transport out via ABC system, EC 3.6.3.15, 3.6.3.7
   ATP [cytosol] + H2O [cytosol] + Sodium [cytosol] → ADP [cytosol] + H+ [cytosol] + Phosphate [cytosol] + Sodium [extracellular space]
   Genes: WP_027089313.1 and WP_027089314.1

9. Oxaloacetate decarboxylase sodium pump
   H+ [cytosol] + 2 Sodium [cytosol] + Oxaloacetate [cytosol] → CO2 [cytosol] + Pyruvate [cytosol] + 2 Sodium [periplasm]